Amino Sugar and Nucleotide Sugar Metabolism II (SMP0434961, PW463501)

Organism: Escherichia coli str. K-12 substr. MG1655
Category: Metabolite Pathway / Metabolic
Propagated by homology from SMP0000906

Summary:
The synthesis of amino sugars and nucleotide sugars starts with the phosphorylation of N-Acetylmuramic acid (MurNac) through its transport from the periplasmic space to the cytoplasm. Once in the cytoplasm, MurNac and water undergo a reversible reaction through a N-acetylmuramic acid 6-phosphate etherase, producing a D-lactic acid and N-Acetyl-D-Glucosamine 6-phosphate. This latter compound can also be introduced into the cytoplasm through a phosphorylating PTS permase in the inner membrane that allows for the transport of N-Acetyl-D-glucosamine from the periplasmic space. N-Acetyl-D-Glucosamine 6-phosphate can also be obtained from chitin dependent reactions. Chitin is hydrated through a bifunctional chitinase to produce chitobiose. This in turn gets hydrated by a beta-hexosaminidase to produce N-acetyl-D-glucosamine. The latter undergoes an atp dependent phosphorylation leading to the production of N-Acetyl-D-Glucosamine 6-phosphate. N-Acetyl-D-Glucosamine 6-phosphate is then be deacetylated in order to produce Glucosamine 6-phosphate through a N-acetylglucosamine-6-phosphate deacetylase. This compound can either be isomerized or deaminated into Beta-D-fructofuranose 6-phosphate through a glucosamine-fructose-6-phosphate aminotransferase and a glucosamine-6-phosphate deaminase respectively. Glucosamine 6-phosphate undergoes a reversible reaction to glucosamine 1 phosphate through a phosphoglucosamine mutase. This compound is then acetylated through a bifunctional protein glmU to produce a N-Acetyl glucosamine 1-phosphate. N-Acetyl glucosamine 1-phosphate enters the nucleotide sugar synthesis by reacting with UTP and hydrogen ion through a bifunctional protein glmU releasing pyrophosphate and a Uridine diphosphate-N-acetylglucosamine.This compound can either be isomerized into a UDP-N-acetyl-D-mannosamine or undergo a reaction with phosphoenolpyruvic acid through UDP-N-acetylglucosamine 1-carboxyvinyltransferase releasing a phosphate and a UDP-N-Acetyl-alpha-D-glucosamine-enolpyruvate. UDP-N-acetyl-D-mannosamine undergoes a NAD dependent dehydrogenation through a UDP-N-acetyl-D-mannosamine dehydrogenase, releasing NADH, a hydrogen ion and a UDP-N-Acetyl-alpha-D-mannosaminuronate, This compound is then used in the production of enterobacterial common antigens. UDP-N-Acetyl-alpha-D-glucosamine-enolpyruvate is reduced through a NADPH dependent UDP-N-acetylenolpyruvoylglucosamine reductase, releasing a NADP and a UDP-N-acetyl-alpha-D-muramate. This compound is involved in the D-glutamine and D-glutamate metabolism.